AGORA2 Streptococcus agalactiae STIR CD 26: Vitamin B12 metabolism
Organism: Streptococcus agalactiae STIR CD 26
10 reactions.

reaction | equation | compartment | EC | gene rule | PMID
Cobinamide adenyltransferase | ATP + Cobinamide + proton <-> Adenosyl cobinamide + triphosphate(5-) | cytosol | 2.5.1.17 | - | -
Adenosyl cobinamide kinase | Adenosyl cobinamide + ATP -> Adenosyl cobinamide phosphate + ADP + proton | cytosol | 2.7.1.156 | - | -
Adenosyl cobinamide phosphate guanyltransferase | Adenosyl cobinamide phosphate + GTP + proton -> Adenosine-GDP-cobinamide + Diphosphate | cytosol | 2.7.1.156 | - | -
Adenosylcobalamin 5-phosphate synthase | Adenosine-GDP-cobinamide + N1-(alpha-D-ribosyl)-5,6-dimethylbenzimidazole -> Adenosylcobalamin + GMP + proton | cytosol | 3.1.3.73 | - | -
Oxygen Independent coproporphyrinogen-III oxidase | 2 S-Adenosyl-L-methionine + Coproporphyrinogen III -> 2 Carbon dioxide + 2 5-Deoxyadenosine + 2 L-methionine + Protoporphyrinogen IX | cytosol | 1.3.99.22 | - | -
protoporphyrinogen oxidase (anaerobic) | 3 Fumarate + Protoporphyrinogen IX -> Protoporphyrin + 3 Succinate | cytosol | 1.3.3.4 | - | -
alpha-ribazole 5-phosphate phosphatase | N1-(5-Phospho-alpha-D-ribosyl)-5,6-dimethylbenzimidazole + Water -> hydrogenphosphate + N1-(alpha-D-ribosyl)-5,6-dimethylbenzimidazole | cytosol | 3.1.3.- | - | -
uroporphyrinogen methyltransferase | 2 S-Adenosyl-L-methionine + Uroporphyrinogen III -> 2 S-Adenosyl-L-homocysteine + dihydrosirohydrochlorin + proton | cytosol | 2.1.1.107 | - | -
sirohydrochlorin dehydrogenase (NAD) | dihydrosirohydrochlorin + Nicotinamide adenine dinucleotide -> proton + Nicotinamide adenine dinucleotide - reduced + sirohydrochlorin | cytosol | 1.3.1.76, 2.1.1.107 | - | -
sirohydrochlorin ferrochelatase | Fe2+ + sirohydrochlorin -> 3 proton + Siroheme | cytosol | 2.1.1.107, 1.3.1.76, 4.99.1.4 | - | -